469615.12 (emmamglass/ProbioticsAndWomensHealth): Butanoate metabolism
Organism: Fusobacterium gonidiaformans ATCC 25563
5 reactions and 6 genes.
The model file names no subsystems; reactions are grouped by the subsystem or pathway that their identifiers have in BiGG, VMH, KEGG or MetaCyc, so a group may be only a fragment of its pathway.
Gene identifiers with a prefix, such as fgo:C4N16_05415, appear to be sequence matches in KEGG and can belong to other species.

1. rxn02527 (rxn02527_c), EC 1.1.1.-
   Butanal + NADH + H+ ⇌ n-Butanol + NAD  (cytosol)
   Genes: fgo:C4N16_05415

2. ENZRXN-201-RXN (rxn19673_c), EC 1.1.1.-
   NADPH + H+ + Butanal ⇌ NADP + n-Butanol  (cytosol)
   Genes: fgo:C4N16_05415

3. (E)-Glutaconate CoA-transferase (rxn15439_c), EC 2.8.3.12
   (S)-2-Hydroxyglutarate + Acetyl-CoA ⇌ 2-Hydroxyglutaryl-CoA + Acetate  (cytosol)
   Genes: fgo:C4N16_07340 or fgo:C4N16_07345

4. Butanoyl-CoA:acetate CoA-transferase (rxn00875_c), EC 2.8.3.8
   Acetate + Butyryl-CoA ⇌ Butyrate + Acetyl-CoA  (cytosol)
   Genes: fgo:C4N16_03300 or fgo:C4N16_03295

5. RXN-8889 (rxn25216_c), EC 2.8.3.-
   4-Hydroxybutanoate + Acetyl-CoA ⇌ 4-Hydroxybutyryl-CoA + Acetate  (cytosol)
   Genes: fgo:C4N16_02660

Genes: fgo:C4N16_07340, fgo:C4N16_07345, fgo:C4N16_05415, fgo:C4N16_03300, fgo:C4N16_03295, fgo:C4N16_02660